Path2Models BMID000000140983: Nicotinate and nicotinamide metabolism
Organism: Escherichia coli (strain K12 / MC4100 / BW2952)
29 reactions and 33 genes.
The model assigns no subsystems; reactions are grouped by the KEGG pathway of their KEGG reaction, so a group may be only a fragment of its pathway. Arrows are two-way because the pipeline did not curate directions.

- H(+) + hydrogen peroxide + Iminoaspartate <-> dioxygen + L-aspartate(1-) in the intracellular. L-aspartate:oxygen oxidoreductase (EC 1.4.3.16), encoded by BWG_2338 or MetaCyc_GI18_2420_MONOMER.
- H(+) + H(+) + Iminoaspartate + NADPH <-> L-aspartate(1-) + NADP(+) in the intracellular. L-aspartate:NADP+ oxidoreductase (deaminating) (EC 1.4.1.21), encoded by BWG_2338.
- H(+) + H(+) + NADH(2-) + Iminoaspartate <-> L-aspartate(1-) + NAD(+) in the intracellular. L-aspartate:NAD+ oxidoreductase (deaminating) (EC 1.4.1.21), encoded by BWG_2338.
- H(+) + diphosphate(3-) + AMP + NAD(+) <-> NH4(+) + ATP + deamido-NAD(2-) in the intracellular. deamido-NAD+:ammonia ligase (AMP-forming) (EC 6.3.1.5, 6.3.5.1), encoded by BWG_1553 or MetaCyc_GI18_1603_MONOMER.
- H2O + deamido-NAD(2-) <-> 2 H(+) + AMP + nicotinate beta-D-ribonucleotide in the intracellular. Deamino-NAD+ nucleotidohydrolase (EC 3.6.1.22, 3.6.1.9), encoded by BWG_3656.
- 2 H(+) + 5-phosphoribosyl diphosphate + quinolinate(2-) <-> diphosphate(3-) + CO(2) + nicotinate beta-D-ribonucleotide in the intracellular. Nicotinate-nucleotide:pyrophosphate phosphoribosyltransferase (carboxylating) (EC 2.4.2.19), encoded by BWG_0102 or MetaCyc_GI18_105_MONOMER.
- nicotinate beta-D-ribonucleotide + H2O <-> beta-D-ribosylnicotinate + phosphate in the intracellular. Nicotinate D-ribonucleotide phosphohydrolase (EC 3.1.3.5), encoded by BWG_0361 or BWG_2065 or BWG_2480 or BWG_4065.
- H(+) + nicotinate + alpha-D-ribose 1-phosphate(2-) <-> beta-D-ribosylnicotinate + phosphate in the intracellular. Nicotinate D-ribonucleoside:orthophosphate ribosyltransferase (EC 2.4.2.1), encoded by BWG_4076.
- H(+) + nicotinate beta-D-ribonucleotide + ATP <-> diphosphate(3-) + deamido-NAD(2-) in the intracellular. ATP:nicotinamide-nucleotide adenylyltransferase (EC 2.7.7.1, 2.7.7.18), encoded by BWG_0510 or MetaCyc_GI18_526_MONOMER.
- H2O + ATP + deamido-NAD(2-) + L-glutamine zwitterion <-> H(+) + diphosphate(3-) + AMP + NAD(+) + L-glutamate in the intracellular. Deamido-NAD+:L-glutamine amido-ligase (AMP-forming) (EC 6.3.1.5, 6.3.5.1), encoded by BWG_1553 or MetaCyc_GI18_1603_MONOMER.
- H2O + NAD(+) <-> 2 H(+) + AMP + beta-nicotinamide D-ribonucleotide in the intracellular. NAD+ phosphohydrolase (EC 3.6.1.22, 3.6.1.9, 6.5.1.2), encoded by BWG_3656 or MetaCyc_GI18_3813_MONOMER.
- H(+) + ATP + beta-nicotinamide D-ribonucleotide <-> diphosphate(3-) + NAD(+) in the intracellular. ATP:nicotinamide-nucleotide adenylyltransferase (EC 2.7.7.1, 2.7.7.18), encoded by BWG_0510 or MetaCyc_GI18_4255_MONOMER.
- H(+) + NADP(+) + ADP <-> ATP + NAD(+) in the intracellular. ATP:NAD+ 2'-phosphotransferase (EC 2.7.1.23), encoded by BWG_2373 or BWG_1417 or BWG_1418 or BWG_3630 or MetaCyc_GI18_2460_MONOMER.
- NADPH + NAD(+) <-> NADH(2-) + NADP(+) in the intracellular. NADPH:NAD+ oxidoreductase (EC 1.6.1.1, 1.6.1.2), encoded by BWG_3630 or BWG_1417 or BWG_1418 or BWG_2373 or MetaCyc_GI18_1463_MONOMER or MetaCyc_GI18_1464_MONOMER or MetaCyc_GI18_3779_MONOMER.
- 2 H(+) + 2 NADH(2-) + dioxygen + 4-(6-hydroxypyridin-3-yl)-4-oxobutanoate <-> 4-oxobutanoate + H2O + 2 NAD(+) + pyridine-2,5-diol in the intracellular. 6-hydroxy-3-succinoylpyridine hydrolase (EC 1.14.13.163, 3.7.1.-), no gene assigned.
- H(+) + N-formylmaleamate <-> dioxygen + pyridine-2,5-diol in the intracellular. 2,5-dihydroxypyridine:oxygen 5,6-oxidoreductase (EC 1.13.11.9), no gene assigned.
- H2O + NAD(+) <-> H(+) + nicotinamide + ADP-D-ribose in the intracellular. NAD nucleosidase, mitochondrial (EC 3.2.2.5, 3.2.2.6, 3.5.1.-), no gene assigned.
- H2O + nicotinamide <-> NH4(+) + nicotinate in the intracellular. Nicotinamide amidohydrolase (EC 3.5.1.19), encoded by BWG_1581 or MetaCyc_GI18_1631_MONOMER or MetaCyc_GI18_4065_MONOMER.
- H(+) + nicotinate + 5-phosphoribosyl diphosphate <-> diphosphate(3-) + nicotinate beta-D-ribonucleotide in the intracellular. Nicotinate D-ribonucleotide:diphosphate phosphoribosyltransferase (EC 2.4.2.11), encoded by BWG_0783 or MetaCyc_GI18_817_MONOMER.
- H2O + beta-nicotinamide D-ribonucleotide <-> NH4(+) + nicotinate beta-D-ribonucleotide in the intracellular. Nicotinamide-D-ribonucleotide amidohydrolase (EC 3.5.1.42), encoded by MetaCyc_GI18_2532_MONOMER.
- H2O + maleamate <-> maleate(2-) + NH4(+) in the intracellular. maleamate amidohydrolase (EC 3.5.1.107), no gene assigned.
- fumarate(2-) <-> maleate(2-) in the intracellular. Maleate cis-trans-isomerase (EC 5.2.1.1), no gene assigned.
- H(+) + nicotinamide + alpha-D-ribose 1-phosphate(2-) <-> beta-nicotinamide D-riboside + phosphate in the intracellular. N-Ribosylnicotinamide:orthophosphate ribosyltransferase (EC 2.4.2.1), encoded by BWG_4076.
- H2O + beta-nicotinamide D-ribonucleotide <-> beta-nicotinamide D-riboside + phosphate in the intracellular. Nicotinamide ribonucleotide phosphohydrolase (EC 3.1.3.5), encoded by BWG_0361 or BWG_2065 or BWG_2480 or BWG_4065 or MetaCyc_GI18_374_MONOMER.
- H(+) + beta-nicotinamide D-ribonucleotide + ADP <-> beta-nicotinamide D-riboside + ATP in the intracellular. ATP:N-ribosylnicotinamide 5'-phosphotransferase (EC 2.7.1.22), encoded by MetaCyc_GI18_4255_MONOMER.
- H2O + beta-nicotinamide D-ribonucleotide <-> H(+) + nicotinamide + D-ribose 5-phosphate in the intracellular. Nicotinamide D-ribonucleotide phosphoribohydrolase (EC 3.2.2.14), no gene assigned.
- H2O + NADP(+) <-> NAD(+) + phosphate in the intracellular. NADP+ 2'-phosphohydrolase (EC 3.1.3.-), no gene assigned.
- Iminoaspartate + glycerone phosphate <-> 2 H2O + quinolinate(2-) + phosphate in the intracellular. glycerone phosphate:iminosuccinate alkyltransferase (cyclizing) (EC 2.5.1.72), encoded by BWG_0602 or MetaCyc_GI18_633_MONOMER.
- H2O + N-formylmaleamate <-> H(+) + formate + maleamate in the intracellular. N-formylmaleamic acid amidohydrolase (EC 3.5.1.106), no gene assigned.

Genes: BWG_3656, BWG_2338, MetaCyc_GI18_2420_MONOMER, BWG_0602, MetaCyc_GI18_633_MONOMER, BWG_0102, MetaCyc_GI18_105_MONOMER, BWG_0361, BWG_2065, BWG_2480, BWG_4065, BWG_4076, BWG_0510, MetaCyc_GI18_526_MONOMER, BWG_1553, MetaCyc_GI18_1603_MONOMER, BWG_0783, MetaCyc_GI18_817_MONOMER, BWG_1581, MetaCyc_GI18_1631_MONOMER, MetaCyc_GI18_4065_MONOMER, MetaCyc_GI18_3813_MONOMER, MetaCyc_GI18_4255_MONOMER, MetaCyc_GI18_374_MONOMER, BWG_2373, BWG_1417, BWG_1418, BWG_3630, MetaCyc_GI18_2460_MONOMER, MetaCyc_GI18_1463_MONOMER, MetaCyc_GI18_1464_MONOMER, MetaCyc_GI18_3779_MONOMER, MetaCyc_GI18_2532_MONOMER